One subsystem of SRR9220222.asm1 (Gibbons-Lab/2021_microbiome_course_data), a genome-scale metabolic model of an organism or community that the file does not name: 4 reactions and 7 genes.
The model file names no subsystems; reactions are grouped by the subsystem or pathway that their identifiers have in BiGG, VMH, KEGG or MetaCyc, so a group may be only a fragment of its pathway.

- Dodecanoyl-ACP (n-C12:0ACP) + 2 H+ + Malonyl-[acyl-carrier protein] + NADPH => Acyl carrier protein + CO2 + H2O + NADP+ + Cis-tetradec-7-enoyl-[acyl-carrier protein] (n-C14:1) in the cytosol. Fatty acid biosynthesis (n-C14:1), encoded by (k141_238_50 and k141_238_53 and k141_26_46) or (k141_238_50 and k141_238_52 and k141_238_53 and k141_26_46).
- Acetyl-CoA + 23 H+ + 8 Malonyl CoA + 16 NADPH => 8 CO2 + 9 CoA + 7 H2O + 16 NADP+ + Octadecanoate (n-C18:0) in the cytosol. B-ketoacyl synthetase (octadecanoate) (EC 2.3.1.41), encoded by (k141_238_50 and k141_238_52 and k141_238_53 and k141_238_54 and k141_300_35) or (k141_238_50 and k141_238_52 and k141_238_53 and k141_238_54 and k141_258_78 and k141_26_46).
- Acetyl-CoA + 22 H+ + 8 Malonyl CoA + 15 NADPH => 8 CO2 + 9 CoA + 7 H2O + 15 NADP+ + Octadecenoate (n-C18:1) in the cytosol. B-ketoacyl synthetase (n-C18:1), encoded by (k141_238_50 and k141_238_52 and k141_238_53 and k141_238_54 and k141_300_35) or (k141_238_50 and k141_238_52 and k141_238_53 and k141_238_54 and k141_258_78 and k141_26_46).
- Acetyl-CoA + 19 H+ + 7 Malonyl CoA + 13 NADPH => 7 CO2 + 8 CoA + 6 H2O + Hexadecenoate (n-C16:1) + 13 NADP+ in the cytosol. B-ketoacyl synthetase (n-C16:1), encoded by (k141_238_50 and k141_238_52 and k141_238_53 and k141_238_54 and k141_300_35) or (k141_238_50 and k141_238_52 and k141_238_53 and k141_238_54 and k141_258_78 and k141_26_46).

Genes: k141_238_50, k141_238_53, k141_26_46, k141_238_52, k141_238_54, k141_300_35, k141_258_78

Subsystem: Fatty acid synthesis